Organism: Bos taurus
Category: Metabolic
Propagated by homology from PW039343

Reactions and transport
1. NADH + Dihydroxyacetone phosphate + Hydrogen Ion => NAD + Glycerol 3-phosphate; catalyst: Glycerol-3-phosphate dehydrogenase [NAD(+)], cytoplasmic (GPD1)
2. Anteisoheneicosanoyl-CoA + Glycerol 3-phosphate => Coenzyme A + LPA(a-21:0/0:0); catalyst: Dihydroxyacetone phosphate acyltransferase (GNPAT)
3. Transport: LPA(a-21:0/0:0) [Mitochondrial Outer Membrane] => LPA(a-21:0/0:0) [Endoplasmic Reticulum Membrane]
4. Isotridecanoyl-CoA + LPA(a-21:0/0:0) => Coenzyme A + PA(a-21:0/i-13:0); catalyst: 1-acyl-sn-glycerol-3-phosphate acyltransferase alpha (AGPAT1)
5. Water + PA(a-21:0/i-13:0) => DG(a-21:0/i-13:0/0:0) + Phosphate; catalyst: Lipin 1 (LPIN1)
6. DG(a-21:0/i-13:0/0:0) + Isooctadecanoyl-CoA => Coenzyme A + TG(a-21:0/i-13:0/i-18:0); catalyst: Diacylglycerol O-acyltransferase 1 (DGAT1)

Linked pathways
Glycolysis via Dihydroxyacetone phosphate

Proteins
Glycerol-3-phosphate dehydrogenase [NAD(+)], cytoplasmic (GPD1, Q5EA88); Dihydroxyacetone phosphate acyltransferase (GNPAT, A4IF87); Lipin 1 (LPIN1, E1BPE8); Diacylglycerol O-acyltransferase 1 (DGAT1, Q8MK44); 1-acyl-sn-glycerol-3-phosphate acyltransferase alpha (AGPAT1, Q95JH2)

Metabolites
Anteisoheneicosanoyl-CoA; Coenzyme A; DG(a-21:0/i-13:0/0:0); Dihydroxyacetone phosphate; Glycerol 3-phosphate; Hydrogen Ion; Isooctadecanoyl-CoA; Isotridecanoyl-CoA; LPA(a-21:0/0:0); NAD; NADH; PA(a-21:0/i-13:0); Phosphate; TG(a-21:0/i-13:0/i-18:0); Water

Summary
A triglyceride (TG, triacylglycerol, TAG, or triacylglyceride) is an ester derived from glycerol and three fatty acids. Triglycerides are the main constituents of body fat in humans and other animals, as well as vegetable fat. They are also present in the blood to enable the bidirectional transference of adipose fat and blood glucose from the liver, and are a major component of human skin oils (Wikipedia). De novo biosynthesis of triglycerides is also known as the phosphatidic acid pathway, and it is mainly associated with the liver and adipose tissue. All membrane-localized enzymes are coloured dark green in the image. First, dihydroxyacetone phosphate (or glycerone phosphate) from glycolysis is used by the cytosolic enzyme glycerol-3-phosphate dehydrogenase [NAD(+)] to synthesize sn-glycerol 3-phosphate. Second, the mitochondrial outer membrane enzyme glycerol-3-phosphate acyltransferase esterifies an acyl-group to the sn-1 position of sn-glycerol 3-phosphate to form 1-acyl-sn-glycerol 3-phosphate (lysophosphatidic acid or LPA). The next three steps are localized to the endoplasmic reticulum membrane. The enzyme 1-acyl-sn-glycerol-3-phosphate acyltransferase converts LPA into phosphatidic acid (1,2-diacyl-sn-glycerol 3-phosphate) by esterifying an acyl-group to the sn-2 position of the glycerol backbone. Next, magnesium-dependent phosphatidate phosphatase catalyzes the conversion of phosphatidic acid into diacylglycerol. Last, the enzyme diacylglycerol O-acyltransferase synthesizes triacylglycerol from diacylglycerol and a fatty acyl-CoA.

References
PMID 8944226

Pathway: De Novo Triacylglycerol Biosynthesis TG(a-21:0/i-13:0/i-18:0) (SMP0110605, PW111648)